One subsystem of bsubtilis (hollowjellyfish0405/GEM-Analysis-gapseq-AlphaGEM-Zebrafish), a genome-scale metabolic model of an organism or community that the file does not name: 8 reactions and 9 genes.

reaction | equation | compartment | EC | gene rule | PMID
hydrogen-carbonate:L-glutamine amido-ligase (ADP-forming, carbamate-phosphorylating) | H2O + 2 ATP + L-Glutamine + H2CO3 => Phosphate + 2 H+ + 2 ADP + L-Glutamate + Carbamoylphosphate | cytosol | 6.3.5.5, 2.7.2.9 | (sp_P18185_P18185 or sp_P25994_P25994) and (sp_P25993_P25993 or sp_P36838_P36838) | -
Carbamoyl-phosphate:L-aspartate carbamoyltransferase | Carbamoylphosphate + L-Aspartate <=> Phosphate + H+ + N-Carbamoyl-L-aspartate | cytosol | 2.1.3.2 | - | -
(S)-Dihydroorotate amidohydrolase | H2O + S-Dihydroorotate <=> H+ + N-Carbamoyl-L-aspartate | cytosol | 3.5.2.3 | sp_P25995_P25995 | -
(S)-dihydroorotate:NAD+ oxidoreductase | NAD + S-Dihydroorotate => H+ + NADH + Orotate | cytosol | 1.3.1.14 | sp_P25983_P25983 and sp_P25996_P25996 | -
Orotidine-5'-phosphate:diphosphate phospho-alpha-D-ribosyl-transferase | PRPP + Orotate => PPi + H+ + Orotidylic acid | cytosol | 2.4.2.10 | sp_P25972_P25972 | -
orotidine-5'-phosphate carboxy-lyase (UMP-forming) | H+ + Orotidylic acid => CO2 + UMP | cytosol | 4.1.1.23 | sp_P25971_P25971 | -
rxn07456 | NH3 + 2 ATP + H2CO3 => Phosphate + 2 H+ + 2 ADP + Carbamoylphosphate | cytosol | 6.3.5.5, 2.7.2.9 | (sp_P18185_P18185 or sp_P25994_P25994) and (sp_P25993_P25993 or sp_P36838_P36838) | -
5-fluorouridine monophosphate:diphosphate phospho-alpha-D-ribosyl-transferase | PRPP + 5-FU => PPi + 5-Fluorouridine monophosphate | cytosol | 2.4.2.10 | sp_P25972_P25972 | -

Genes: sp_P18185_P18185, sp_P25994_P25994, sp_P25993_P25993, sp_P36838_P36838, sp_P25971_P25971, sp_P25983_P25983, sp_P25996_P25996, sp_P25972_P25972, sp_P25995_P25995

Subsystem: UMP biosynthesis III